blankName (saracardoso/Metabolic_Models): Glycosphingolipid biosynthesis-globo series
Organism: Homo sapiens
10 reactions and 13 genes.

- globotriaosylceramide + UDP-N-acetyl-D-galactosamine -> globoside + H+ + UDP in the lysosome. MAR00806 (EC 2.4.1.79), encoded by B3GALNT1. Closed in the default model.
- LacCer pool + UDP-galactose -> globotriaosylceramide + H+ + UDP in the cytosol. MAR00801 (EC 2.4.1.228), encoded by A4GALT. Closed in the default model.
- globotriaosylceramide + H2O -> galactose + LacCer pool in the cytosol. MAR00803 (EC 3.2.1.22), encoded by GLA.
- globotriaosylceramide + UDP-N-acetyl-D-galactosamine -> globoside + H+ + UDP in the cytosol. MAR00805 (EC 2.4.1.79), encoded by B3GALNT1. Closed in the default model.
- globoside + H2O -> globotriaosylceramide + N-acetylgalactosamine in the cytosol. MAR00807 (EC 3.2.1.52), encoded by HEXB or HEXD or HEXA.
- globoside + UDP-galactose -> galactosylgloboside + H+ + UDP in the cytosol. MAR00809 (EC 2.4.1.-), encoded by B3GALT5.
- CMP-N-acetylneuraminate + galactosylgloboside -> CMP + monosialylgalactosylgloboside in the cytosol. MAR00812 (EC 2.4.99.4), encoded by ST3GAL1 or ST3GAL4 or ST3GAL2.
- monosialylgalactosylgloboside + UDP-N-acetyl-D-galactosamine -> H+ + UDP + V3(NeuAc)2-Gb5Cer in the cytosol. MAR00814 (EC 2.4.99.8), encoded by ST8SIA1.
- globoside + UDP-N-acetyl-D-galactosamine -> H+ + IV3GalNAca-Gb4Cer + UDP in the cytosol. MAR00810 (EC 2.4.1.88), encoded by GBGT1. Closed in the default model.
- H2O + IV3GalNAca-Gb4Cer -> globoside + N-acetylgalactosamine in the cytosol. MAR00811 (EC 3.2.1.49), encoded by NAGA. Closed in the default model.